Pathway: Metabolic pathways - Lysinibacillus pakistanensis (part 7 of 7)
KEGG pathway lpak01100
Organism: Lysinibacillus pakistanensis (Prokaryotes > Bacteria > Bacilli > Lysinibacillus)
The steps and any description are KEGG's general ones. This genome's genes are matched to them by orthology.

Further reactions
- 3'-Phosphoadenylyl sulfate <=> Adenylyl sulfate. 3'-Phosphoadenylyl sulfate + H2O <=> Adenylyl sulfate + Orthophosphate (R00508, EC 3.1.3.7). Catalysed by bifunctional oligoribonuclease and PAP phosphatase NrnA: GDS87_18000.
- sn-Glycerol 3-phosphate <=> Glycerone phosphate. sn-Glycerol 3-phosphate + NAD+ <=> Glycerone phosphate + NADH + H+ (R00842, EC 1.1.1.94). Catalysed by glycerol-3-phosphate dehydrogenase (NAD(P)+): GDS87_07430.
- sn-Glycerol 3-phosphate <=> Glycerone phosphate. sn-Glycerol 3-phosphate + NADP+ <=> Glycerone phosphate + NADPH + H+ (R00844, EC 1.1.1.94). Catalysed by glycerol-3-phosphate dehydrogenase (NAD(P)+): GDS87_07430.
- sn-Glycerol 3-phosphate <=> Glycerol. ATP + Glycerol <=> ADP + sn-Glycerol 3-phosphate (R00847, EC 2.7.1.30). Catalysed by glycerol kinase: glpK (GDS87_05855).
- sn-Glycerol 3-phosphate <=> Glycerone phosphate. sn-Glycerol 3-phosphate + FAD <=> Glycerone phosphate + FADH2 (R00848, EC 1.1.5.3). Catalysed by glycerol-3-phosphate dehydrogenase: GDS87_05860.
- sn-Glycerol 3-phosphate <=> 1-Acyl-sn-glycerol 3-phosphate. Acyl phosphate + sn-Glycerol 3-phosphate <=> 1-Acyl-sn-glycerol 3-phosphate + Orthophosphate (R12241, EC 2.3.1.275). Catalysed by acyl phosphate:glycerol-3-phosphate acyltransferase: GDS87_02035, GDS87_07380, plsY (GDS87_12805).
- 1,2-Diacyl-sn-glycerol <=> Phosphatidate. ATP + 1,2-Diacyl-sn-glycerol <=> ADP + Phosphatidate (R02240, EC 2.7.1.107). Catalysed by diacylglycerol kinase (ATP): GDS87_21170.
- Diglucosyldiacylglycerol <=> Glycerophosphoglycoglycerolipid. Phosphatidylglycerol + Diglucosyldiacylglycerol <=> 1,2-Diacyl-sn-glycerol + Glycerophosphoglycoglycerolipid (R05081, EC 2.7.8.20). Catalysed by lipoteichoic acid synthase: GDS87_15655, GDS87_21140.
- alpha-Kojibiosyldiacylglycerol <=> Glycerophosphoglycoglycerolipid. Phosphatidylglycerol + alpha-Kojibiosyldiacylglycerol <=> 1,2-Diacyl-sn-glycerol + Glycerophosphoglycoglycerolipid (R10849, EC 2.7.8.20). Catalysed by lipoteichoic acid synthase: GDS87_15655, GDS87_21140.
- N-Acetyl-D-glucosamine 6-phosphate <=> D-Glucosamine 6-phosphate. N-Acetyl-D-glucosamine 6-phosphate + H2O <=> D-Glucosamine 6-phosphate + Acetate (R02059, EC 3.5.1.25). Catalysed by N-acetylglucosamine-6-phosphate deacetylase: nagA (GDS87_16825).
- Ethanolamine <=> Acetaldehyde. Ethanolamine <=> Acetaldehyde + Ammonia (R00749, EC 4.3.1.7). Catalysed by ethanolamine ammonia-lyase large subunit: eutB (GDS87_08595); ethanolamine ammonia-lyase small subunit: eutC (GDS87_08600); ethanolamine utilization protein EutA: GDS87_08590.
- CDP-diacylglycerol <=> Phosphatidylglycerophosphate. CDP-diacylglycerol + sn-Glycerol 3-phosphate <=> CMP + Phosphatidylglycerophosphate (R01801, EC 2.7.8.5). Catalysed by CDP-diacylglycerol---glycerol-3-phosphate 3-phosphatidyltransferase: pgsA (GDS87_05715).
- Phosphatidylglycerophosphate <=> Phosphatidylglycerol. Phosphatidylglycerophosphate + H2O <=> Phosphatidylglycerol + Orthophosphate (R02029, EC 3.1.3.27). Catalysed by phosphatidylglycerophosphatase: GDS87_16560.
- Cardiolipin <=> Phosphatidylglycerol. 2 Phosphatidylglycerol <=> Cardiolipin + Glycerol (R07390, EC 2.7.8.-). Catalysed by cardiolipin synthase A/B: cls (GDS87_21920).
- D-Glucose 6-phosphate <=> D-Fructose 6-phosphate (R00771, EC 5.3.1.9). Catalysed by glucose-6-phosphate isomerase: GDS87_03170.
- D-Ornithine <=> 5-Amino-2-oxopentanoic acid. D-Ornithine + 2-Oxo acid <=> 5-Amino-2-oxopentanoic acid + D-Amino acid (R02459, EC 2.6.1.21). Catalysed by D-alanine transaminase: dat.
- Cys-Gly <=> Glycine + L-Cysteine. Cys-Gly + H2O <=> L-Cysteine + Glycine (R00899, EC 3.4.11.1). Catalysed by leucyl aminopeptidase: GDS87_19185.
- R-S-Cysteinylglycine <=> S-Substituted L-cysteine. R-S-Cysteinylglycine + H2O <=> S-Substituted L-cysteine + Glycine (R04951, EC 3.4.11.1). Catalysed by leucyl aminopeptidase: GDS87_19185.
- Glutathione disulfide <=> Glutathione. Hydrogen peroxide + 2 Glutathione <=> Glutathione disulfide + 2 H2O (R00274, EC 1.11.1.9). Catalysed by glutathione peroxidase: GDS87_00945, GDS87_22320.
- Nitroalkane <=> Nitrite. Ethylnitronate + Oxygen + Reduced FMN <=> Acetaldehyde + Nitrite + FMN + H2O (R00025, EC 1.13.12.16). Catalysed by nitronate monooxygenase: GDS87_11040, GDS87_15270.
- Peptide <=> L-Proline. Peptide + H2O <=> L-Proline + Peptide (R00135, EC 3.4.11.5). Catalysed by proline iminopeptidase: GDS87_13425.
- (R)-Malate <=> Pyruvate. (R)-Malate + NAD+ <=> Pyruvate + CO2 + NADH + H+ (R00215, EC 1.1.1.83). Catalysed by tartrate dehydrogenase/decarboxylase / D-malate dehydrogenase: GDS87_04685.
- 4-Hydroxy-2-oxoglutarate <=> Glyoxylate. 4-Hydroxy-2-oxoglutarate <=> Pyruvate + Glyoxylate (R00470, EC 4.1.3.42). Catalysed by 2-dehydro-3-deoxyphosphogluconate aldolase / (4S)-4-hydroxy-2-oxoglutarate aldolase: eda.
- L-Asparagine <=> L-Aspartate. L-Asparagine + H2O <=> L-Aspartate + Ammonia (R00485, EC 3.5.1.1). Catalysed by L-asparaginase: GDS87_07390.
- L-Asparagine <=> L-Aspartate. ATP + L-Aspartate + L-Glutamine + H2O <=> AMP + Diphosphate + L-Asparagine + L-Glutamate (R00578, EC 6.3.5.4). Catalysed by asparagine synthase (glutamine-hydrolysing): asnB (GDS87_00105), asnB (GDS87_18345), GDS87_19120.
- ITP <=> IDP. ITP + H2O <=> IDP + Orthophosphate (R00719, EC 3.6.1.73). Catalysed by inosine/xanthosine triphosphatase: GDS87_18270.
- ITP <=> IMP. ITP + H2O <=> IMP + Diphosphate (R00720, EC 3.6.1.66). Catalysed by XTP/dITP diphosphohydrolase: GDS87_17565.
- ITP <=> IDP. ATP + IDP <=> ADP + ITP (R00722, EC 2.7.4.6). Catalysed by nucleoside-diphosphate kinase: GDS87_07480.
- Ethanol <=> Acetaldehyde. Ethanol + NAD+ <=> Acetaldehyde + NADH + H+ (R00754, EC 1.1.1.1). Catalysed by S-(hydroxymethyl)glutathione dehydrogenase / alcohol dehydrogenase: GDS87_19565; alcohol dehydrogenase: GDS87_18150.
- D-Ribose <=> D-Ribose 5-phosphate. ATP + D-Ribose <=> ADP + D-Ribose 5-phosphate (R01051, EC 2.7.1.15). Catalysed by ribokinase: rbsK (GDS87_14125).
- ADP-ribose <=> D-Ribose 5-phosphate. ADP-ribose + H2O <=> AMP + D-Ribose 5-phosphate (R01054, EC 3.6.1.13, 3.6.1.-). Catalysed by ADP-ribose diphosphatase: GDS87_06195.
- Butanal <=> Butanoyl-CoA. Butanal + CoA + NAD+ <=> Butanoyl-CoA + NADH + H+ (R01172, EC 1.2.1.10). Catalysed by acetaldehyde dehydrogenase (acetylating): GDS87_08610; acetaldehyde dehydrogenase: GDS87_20235.
- O-Acetyl-L-homoserine <=> L-Homocysteine. O-Acetyl-L-homoserine + Hydrogen sulfide <=> L-Homocysteine + Acetate (R01287, EC 2.5.1.49). Catalysed by O-acetylhomoserine (thiol)-lyase: GDS87_02040.
- 2-Oxosuccinamate <=> Oxaloacetate. 2-Oxosuccinamate + H2O <=> Oxaloacetate + Ammonia (R00348, EC 3.5.1.3). Catalysed by omega-amidase: GDS87_02450.
- Acyl-[acyl-carrier protein] <=> trans-2,3-Dehydroacyl-[acyl-carrier protein]. Acyl-[acyl-carrier protein] + NADP+ <=> trans-2,3-Dehydroacyl-[acyl-carrier protein] + NADPH + H+ (R01404, EC 1.3.1.10). Catalysed by enoyl-[acyl-carrier protein] reductase I: GDS87_07345.
- Cob(I)alamin <=> Cobamide coenzyme. ATP + Cob(I)alamin <=> Triphosphate + Cobamide coenzyme (R01492, EC 2.5.1.17). Catalysed by cob(I)alamin adenosyltransferase: GDS87_02735, GDS87_22315; cob(I)alamin adenosyltransferase: GDS87_14695.
- Deoxycytidine <=> dCMP. dCMP + H2O <=> Deoxycytidine + Orthophosphate (R01664, EC 3.1.3.5). Catalysed by 5'-nucleotidase: GDS87_19300.
- Deoxycytidine <=> dCMP. ATP + Deoxycytidine <=> ADP + dCMP (R01666, EC 2.7.1.74). Catalysed by deoxyadenosine/deoxycytidine kinase: GDS87_00175.
- Butanoic acid <=> Butanoyl-CoA. Butanoyl-CoA + Acetate <=> Butanoic acid + Acetyl-CoA (R01179, EC 2.8.3.8). Catalysed by acetate CoA/acetoacetate CoA-transferase beta subunit: GDS87_01735.
- (R)-S-Lactoylglutathione <=> (R)-Lactate. (R)-S-Lactoylglutathione + H2O <=> Glutathione + (R)-Lactate (R01736, EC 3.1.2.6). Catalysed by hydroxyacylglutathione hydrolase: GDS87_15645, GDS87_23070.
- 2-Keto-D-gluconic acid <=> D-Gluconic acid. D-Gluconic acid + FAD <=> 2-Keto-D-gluconic acid + FADH2 (R01741, EC 1.1.99.3). Catalysed by gluconate 2-dehydrogenase alpha chain: GDS87_00905; gluconate 2-dehydrogenase gamma chain: GDS87_00910.
- O-Acetyl-L-homoserine <=> L-Homoserine. Acetyl-CoA + L-Homoserine <=> CoA + O-Acetyl-L-homoserine (R01776, EC 2.3.1.31). Catalysed by homoserine O-acetyltransferase/O-succinyltransferase: GDS87_13825; homoserine O-succinyltransferase/O-acetyltransferase: metA.
- O-Acetyl-L-homoserine <=> L-Homocysteine. O-Acetyl-L-homoserine + Thiosulfate + Thioredoxin + H+ <=> L-Homocysteine + Sulfite + Thioredoxin disulfide + Acetate (R02026). Catalysed by cystathionine gamma-synthase: GDS87_14195; O-acetylhomoserine (thiol)-lyase: GDS87_02040.
- Imidazole-4-acetaldehyde <=> Imidazole-4-acetate. Imidazole-4-acetaldehyde + NAD+ + H2O <=> Imidazole-4-acetate + NADH + H+ (R04065, EC 1.2.1.3). Catalysed by aldehyde dehydrogenase (NAD+): GDS87_04010, GDS87_09885.
- (S)-Lactaldehyde <=> Methylglyoxal. (S)-Lactaldehyde + NADP+ <=> Methylglyoxal + NADPH + H+ (R02260, EC 1.1.1.283). Catalysed by methylglyoxal/glyoxal reductase: GDS87_00495, GDS87_20380, GDS87_22760.
- (S)-Lactaldehyde <=> Methylglyoxal. (S)-Lactaldehyde + NAD+ <=> Methylglyoxal + NADH + H+ (R10715, EC 1.1.1.6). Catalysed by glycerol dehydrogenase: GDS87_10405.
- Nicotinamide-beta-riboside <=> Nicotinamide. Nicotinamide-beta-riboside + Orthophosphate <=> Nicotinamide + alpha-D-Ribose 1-phosphate (R02294, EC 2.4.2.1). Catalysed by purine-nucleoside phosphorylase: deoD.
- Nicotinamide-beta-riboside <=> Nicotinamide D-ribonucleotide. Nicotinamide D-ribonucleotide + H2O <=> Nicotinamide-beta-riboside + Orthophosphate (R02323, EC 3.1.3.5). Catalysed by 5'-nucleotidase: GDS87_19300.
- Nicotinamide D-ribonucleotide <=> NAD+. ATP + Nicotinamide D-ribonucleotide <=> Diphosphate + NAD+ (R00137, EC 2.7.7.18). Catalysed by nicotinate-nucleotide adenylyltransferase: nadD, GDS87_16540.
- Deoxycytidine <=> Deoxyuridine. Deoxycytidine + H2O <=> Deoxyuridine + Ammonia (R02485, EC 3.5.4.5). Catalysed by cytidine deaminase: GDS87_08315, GDS87_16080.
- Deoxyuridine <=> dUMP. ATP + Deoxyuridine <=> ADP + dUMP (R02099, EC 2.7.1.21). Catalysed by thymidine kinase: GDS87_02855.
- Deoxyuridine <=> dUMP. dUMP + H2O <=> Deoxyuridine + Orthophosphate (R02102, EC 3.1.3.5). Catalysed by 5'-nucleotidase: GDS87_19300.
- Deoxyuridine <=> Uracil. Deoxyuridine + Orthophosphate <=> Uracil + 2-Deoxy-D-ribose 1-phosphate (R02484, EC 2.4.2.2, 2.4.2.1). Catalysed by pyrimidine-nucleoside phosphorylase: GDS87_06220; purine-nucleoside phosphorylase: deoD.
- (R)-S-Lactoylglutathione <=> Methylglyoxal. (R)-S-Lactoylglutathione <=> Glutathione + Methylglyoxal (R02530, EC 4.4.1.5). Catalysed by lactoylglutathione lyase: GDS87_23865.
- beta-D-Fructose 6-phosphate <=> alpha-D-Glucose 6-phosphate. alpha-D-Glucose 6-phosphate <=> beta-D-Fructose 6-phosphate (R02740, EC 5.3.1.9). Catalysed by glucose-6-phosphate isomerase: GDS87_03170.
- 2-Deoxy-D-ribose 1-phosphate <=> 2-Deoxy-D-ribose 5-phosphate (R02749, EC 5.4.2.7). Catalysed by phosphopentomutase: deoB.
- 2-Deoxy-D-ribose 5-phosphate <=> D-Glyceraldehyde 3-phosphate. 2-Deoxy-D-ribose 5-phosphate <=> D-Glyceraldehyde 3-phosphate + Acetaldehyde (R01066, EC 4.1.2.4). Catalysed by deoxyribose-phosphate aldolase: deoC (GDS87_16210).
- 2-Deoxy-D-ribose 5-phosphate <=> Deoxyribose. 2-Deoxy-D-ribose 5-phosphate + ADP <=> Deoxyribose + ATP (R02750, EC 2.7.1.15). Catalysed by ribokinase: rbsK.
- 3-Oxoacyl-[acyl-carrier protein] <=> (3R)-3-Hydroxyacyl-[acyl-carrier protein]. (3R)-3-Hydroxyacyl-[acyl-carrier protein] + NADP+ <=> 3-Oxoacyl-[acyl-carrier protein] + NADPH + H+ (R02767, EC 1.1.1.100). Catalysed by 3-oxoacyl-[acyl-carrier protein] reductase: GDS87_02310, fabG, GDS87_05695, GDS87_07820, GDS87_19780, GDS87_21090, GDS87_24020.
- (3R)-3-Hydroxyacyl-[acyl-carrier protein] <=> trans-2,3-Dehydroacyl-[acyl-carrier protein]. (3R)-3-Hydroxyacyl-[acyl-carrier protein] <=> trans-2,3-Dehydroacyl-[acyl-carrier protein] + H2O (R10208, EC 4.2.1.59). Catalysed by 3-hydroxyacyl-[acyl-carrier-protein] dehydratase: fabZ.
- UDP-N-acetylmuramoyl-L-alanine <=> UDP-N-acetylmuramoyl-L-alanyl-D-glutamate. ATP + UDP-N-acetylmuramoyl-L-alanine + D-Glutamate <=> ADP + Orthophosphate + UDP-N-acetylmuramoyl-L-alanyl-D-glutamate (R02783, EC 6.3.2.9). Catalysed by UDP-N-acetylmuramoylalanine--D-glutamate ligase: GDS87_04800.
- UDP-N-acetylmuramoyl-L-alanyl-D-glutamate <=> UDP-N-acetylmuramoyl-L-alanyl-gamma-D-glutamyl-L-lysine. ATP + UDP-N-acetylmuramoyl-L-alanyl-D-glutamate + L-Lysine <=> ADP + Orthophosphate + UDP-N-acetylmuramoyl-L-alanyl-gamma-D-glutamyl-L-lysine (R02786, EC 6.3.2.7). Catalysed by UDP-N-acetylmuramoyl-L-alanyl-D-glutamate-L-lysine ligase: GDS87_04015.
- UDP-N-acetylmuramoyl-L-alanyl-gamma-D-glutamyl-L-lysine <=> UDPMurNAc(oyl-L-Ala-D-gamma-Glu-L-Lys-D-Ala-D-Ala). ATP + UDP-N-acetylmuramoyl-L-alanyl-gamma-D-glutamyl-L-lysine + D-Alanyl-D-alanine <=> ADP + Orthophosphate + UDPMurNAc(oyl-L-Ala-D-gamma-Glu-L-Lys-D-Ala-D-Ala) (R04573, EC 6.3.2.10). Catalysed by UDP-N-acetylmuramoyl-tripeptide--D-alanyl-D-alanine ligase: GDS87_09450, GDS87_09460, GDS87_09465, murF.
- UDPMurNAc(oyl-L-Ala-D-gamma-Glu-L-Lys-D-Ala-D-Ala) <=> MurAc(oyl-L-Ala-D-gamma-Glu-L-Lys-D-Ala-D-Ala)-diphospho-undecaprenol. UDPMurNAc(oyl-L-Ala-D-gamma-Glu-L-Lys-D-Ala-D-Ala) + di-trans,poly-cis-Undecaprenyl phosphate <=> UMP + MurAc(oyl-L-Ala-D-gamma-Glu-L-Lys-D-Ala-D-Ala)-diphospho-undecaprenol (R05629, EC 2.7.8.13). Catalysed by phospho-N-acetylmuramoyl-pentapeptide-transferase: GDS87_04795.
- MurAc(oyl-L-Ala-D-gamma-Glu-L-Lys-D-Ala-D-Ala)-diphospho-undecaprenol <=> Undecaprenyl-diphospho-N-acetylmuramoyl-(N-acetylglucosamine)-L-alanyl-gamma-D-glutamyl-L-lysyl-D-alanyl-D-alanine. MurAc(oyl-L-Ala-D-gamma-Glu-L-Lys-D-Ala-D-Ala)-diphospho-undecaprenol + UDP-N-acetyl-alpha-D-glucosamine <=> Undecaprenyl-diphospho-N-acetylmuramoyl-(N-acetylglucosamine)-L-alanyl-gamma-D-glutamyl-L-lysyl-D-alanyl-D-alanine + UDP (R05662, EC 2.4.1.227). Catalysed by UDP-N-acetylglucosamine--N-acetylmuramyl-(pentapeptide) pyrophosphoryl-undecaprenol N-acetylglucosamine transferase: GDS87_12105.
- XTP <=> Xanthosine 5'-phosphate. XTP + H2O <=> Xanthosine 5'-phosphate + Diphosphate (R02720, EC 3.6.1.66). Catalysed by XTP/dITP diphosphohydrolase: GDS87_17565.
- Pantetheine <=> Pantetheine 4'-phosphate. ATP + Pantetheine <=> ADP + Pantetheine 4'-phosphate (R02971, EC 2.7.1.33). Catalysed by type III pantothenate kinase: GDS87_00500; type II pantothenate kinase: coaW.
- UDP-N-acetylmuramoyl-L-alanine <=> UDP-N-acetylmuramate. ATP + UDP-N-acetylmuramate + L-Alanine <=> ADP + Orthophosphate + UDP-N-acetylmuramoyl-L-alanine (R03193, EC 6.3.2.8). Catalysed by UDP-N-acetylmuramate--alanine ligase: GDS87_18245.
- O-Acetyl-L-homoserine <=> L-Cystathionine. O-Acetyl-L-homoserine + L-Cysteine <=> L-Cystathionine + Acetate (R03217, EC 2.5.1.48). Catalysed by cystathionine gamma-synthase: GDS87_14195.
- 4-Trimethylammoniobutanal <=> 4-Trimethylammoniobutanoate. 4-Trimethylammoniobutanal + NAD+ + H2O <=> 4-Trimethylammoniobutanoate + NADH + H+ (R03283, EC 1.2.1.3). Catalysed by aldehyde dehydrogenase (NAD+): GDS87_04010, GDS87_09885.
- 3-Hydroxyphenylacetate <=> 3,4-Dihydroxyphenylacetate. 3-Hydroxyphenylacetate + Oxygen + NADH + H+ <=> 3,4-Dihydroxyphenylacetate + NAD+ + H2O (R03299, EC 1.14.14.9). Catalysed by 4-hydroxyphenylacetate 3-monooxygenase: hpaB, GDS87_20255.
- 2-Carboxy-2,5-dihydro-5-oxofuran-2-acetate <=> 2-Oxo-2,3-dihydrofuran-5-acetate. 2-Carboxy-2,5-dihydro-5-oxofuran-2-acetate <=> 2-Oxo-2,3-dihydrofuran-5-acetate + CO2 (R03470, EC 4.1.1.44). Catalysed by 4-carboxymuconolactone decarboxylase: GDS87_14365.
- 2',3'-Cyclic AMP <=> 3'-AMP. 2',3'-Cyclic AMP + H2O <=> 3'-AMP (R03537, EC 3.1.4.16). Catalysed by 2',3'-cyclic-nucleotide 2'-phosphodiesterase / 3'-nucleotidase: GDS87_07085, GDS87_22030; 2',3'-cyclic-nucleotide 2'-phosphodiesterase: GDS87_05735.
- 3'-AMP <=> Adenosine. 3'-AMP + H2O <=> Adenosine + Orthophosphate (R01562, EC 3.1.3.6). Catalysed by 2',3'-cyclic-nucleotide 2'-phosphodiesterase / 3'-nucleotidase: GDS87_07085, GDS87_22030.
- 2',3'-Cyclic UMP <=> 3'-UMP. 2',3'-Cyclic UMP + H2O <=> 3'-UMP (R03538, EC 3.1.4.16). Catalysed by 2',3'-cyclic-nucleotide 2'-phosphodiesterase / 3'-nucleotidase: GDS87_07085, GDS87_22030; 2',3'-cyclic-nucleotide 2'-phosphodiesterase: GDS87_05735.
- 3'-UMP <=> Uridine. 3'-UMP + H2O <=> Uridine + Orthophosphate (R01877, EC 3.1.3.6). Catalysed by 2',3'-cyclic-nucleotide 2'-phosphodiesterase / 3'-nucleotidase: GDS87_07085, GDS87_22030.
- Carbamate <=> Carbamoyl phosphate. ATP + Carbamate <=> ADP + Carbamoyl phosphate (R01395, EC 6.3.5.5). Catalysed by carbamoyl-phosphate synthase large subunit: carB; carbamoyl-phosphate synthase small subunit: carA.
- D-Allose 6-phosphate <=> D-Allulose 6-phosphate (R09030, EC 5.3.1.6). Catalysed by ribose 5-phosphate isomerase B: rpiB.
- L-Selenocysteine <=> L-Alanine + Hydrogen selenide. L-Selenocysteine + Reduced acceptor <=> Hydrogen selenide + L-Alanine + Acceptor (R03599, EC 4.4.1.16). Catalysed by cysteine desulfurase / selenocysteine lyase: GDS87_13675, sufS (GDS87_19375).
- Phylloquinone <=> Phylloquinol. Phylloquinone + NADH + H+ <=> Phylloquinol + NAD+ (R03816, EC 1.6.5.2). Catalysed by NAD(P)H dehydrogenase (quinone): GDS87_07865.
- Glutaminyl-tRNA <=> L-Glutamyl-tRNA(Gln). Glutaminyl-tRNA + L-Glutamate + Orthophosphate + ADP <=> L-Glutamyl-tRNA(Gln) + L-Glutamine + ATP + H2O (R03905, EC 6.3.5.7). Catalysed by aspartyl-tRNA(Asn)/glutamyl-tRNA(Gln) amidotransferase subunit A: gatA (GDS87_01555), gatA (GDS87_21185); aspartyl-tRNA(Asn)/glutamyl-tRNA(Gln) amidotransferase subunit B: gatB (GDS87_21180); aspartyl-tRNA(Asn)/glutamyl-tRNA(Gln) amidotransferase subunit C: gatC (GDS87_21190).
- L-Glutamyl-tRNA(Gln) <=> L-Glutamate. ATP + L-Glutamate + tRNA(Gln) <=> AMP + Diphosphate + L-Glutamyl-tRNA(Gln) (R03651, EC 6.1.1.24). Catalysed by nondiscriminating glutamyl-tRNA synthetase: GDS87_23630.
- 2',3'-Cyclic CMP <=> 3'-CMP. 2',3'-Cyclic CMP + H2O <=> 3'-CMP (R03929, EC 3.1.4.16). Catalysed by 2',3'-cyclic-nucleotide 2'-phosphodiesterase / 3'-nucleotidase: GDS87_07085, GDS87_22030; 2',3'-cyclic-nucleotide 2'-phosphodiesterase: GDS87_05735.
- 3'-CMP <=> Cytidine. 3'-CMP + H2O <=> Cytidine + Orthophosphate (R02370, EC 3.1.3.6). Catalysed by 2',3'-cyclic-nucleotide 2'-phosphodiesterase / 3'-nucleotidase: GDS87_07085, GDS87_22030.
- 2-Aminoethylphosphonate <=> Phosphonoacetaldehyde. 2-Aminoethylphosphonate + Pyruvate <=> Phosphonoacetaldehyde + L-Alanine (R04152, EC 2.6.1.37). Catalysed by 2-aminoethylphosphonate-pyruvate transaminase: phnW (GDS87_04420).
- (2S,3S)-3-Hydroxy-2-methylbutanoyl-CoA <=> 2-Methylacetoacetyl-CoA. (2S,3S)-3-Hydroxy-2-methylbutanoyl-CoA + NAD+ <=> 2-Methylacetoacetyl-CoA + NADH + H+ (R04203, EC 1.1.1.35). Catalysed by 3-hydroxyacyl-CoA dehydrogenase: GDS87_19580.
- 2-Methylbut-2-enoyl-CoA <=> (S)-2-Methylbutanoyl-CoA. (S)-2-Methylbutanoyl-CoA + Acceptor <=> 2-Methylbut-2-enoyl-CoA + Reduced acceptor (R03172, EC 1.3.8.1, 1.3.8.7). Catalysed by butyryl-CoA dehydrogenase: GDS87_02760; acyl-CoA dehydrogenase: GDS87_02070, GDS87_06470, GDS87_13450.
- 5-Hydroxyindoleacetaldehyde <=> 5-Hydroxyindoleacetate. 5-Hydroxyindoleacetaldehyde + NAD+ + H2O <=> 5-Hydroxyindoleacetate + H+ + NADH (R04903, EC 1.2.1.3). Catalysed by aldehyde dehydrogenase (NAD+): GDS87_04010, GDS87_09885.
- L-Selenocysteine <=> L-Selenocystathionine. O-Phosphorylhomoserine + L-Selenocysteine <=> L-Selenocystathionine + Orthophosphate (R04944, EC 2.5.1.48). Catalysed by cystathionine gamma-synthase: GDS87_14195.
- L-Selenocystathionine <=> Selenohomocysteine. L-Selenocystathionine + H2O <=> Selenohomocysteine + Ammonia + Pyruvate (R04941, EC 4.4.1.13). Catalysed by cysteine-S-conjugate beta-lyase: GDS87_14200; cysteine-S-conjugate beta-lyase: GDS87_18960.
- Selenohomocysteine <=> L-Selenomethionine. Selenohomocysteine + 5-Methyltetrahydropteroyltri-L-glutamate <=> L-Selenomethionine + Tetrahydropteroyltri-L-glutamate (R09365, EC 2.1.1.13). Catalysed by 5-methyltetrahydrofolate--homocysteine methyltransferase: metH; methionine synthase / methylenetetrahydrofolate reductase (NADH): GDS87_21480.
- L-Selenomethionine <=> Selenomethionyl-tRNA(Met). ATP + L-Selenomethionine + tRNA(Met) <=> AMP + Diphosphate + Selenomethionyl-tRNA(Met) (R04773, EC 6.1.1.10). Catalysed by methionyl-tRNA synthetase: metG (GDS87_00330), GDS87_22450.
- L-Selenocysteine <=> L-Selenocystathionine. O-Succinyl-L-homoserine + L-Selenocysteine <=> L-Selenocystathionine + Succinate (R04946, EC 2.5.1.48). Catalysed by cystathionine gamma-synthase: GDS87_14195.
- 2',3'-Cyclic GMP <=> Guanosine 3'-phosphate. 2',3'-Cyclic GMP + H2O <=> Guanosine 3'-phosphate (R05135, EC 3.1.4.16). Catalysed by 2',3'-cyclic-nucleotide 2'-phosphodiesterase / 3'-nucleotidase: GDS87_07085, GDS87_22030; 2',3'-cyclic-nucleotide 2'-phosphodiesterase: GDS87_05735.
- Guanosine 3'-phosphate <=> Guanosine. Guanosine 3'-phosphate + H2O <=> Guanosine + Orthophosphate (R02148, EC 3.1.3.6). Catalysed by 2',3'-cyclic-nucleotide 2'-phosphodiesterase / 3'-nucleotidase: GDS87_07085, GDS87_22030.
- trans-3-Chloroacrylic acid <=> trans-3-Chloroallyl aldehyde. trans-3-Chloroallyl aldehyde + H2O <=> trans-3-Chloroacrylic acid + 2 H+ (R05237, EC 1.2.1.3). Catalysed by aldehyde dehydrogenase (NAD+): GDS87_04010, GDS87_09885.
- trans-3-Chloroallyl aldehyde <=> trans-3-Chloro-2-propene-1-ol. trans-3-Chloro-2-propene-1-ol + NAD+ <=> trans-3-Chloroallyl aldehyde + NADH + H+ (R05233, EC 1.1.1.1). Catalysed by S-(hydroxymethyl)glutathione dehydrogenase / alcohol dehydrogenase: GDS87_19565; alcohol dehydrogenase: GDS87_18150.
- cis-3-Chloroacrylic acid <=> cis-3-Chloroallyl aldehyde. cis-3-Chloroallyl aldehyde + H2O <=> cis-3-Chloroacrylic acid + 2 H+ (R05238, EC 1.2.1.3). Catalysed by aldehyde dehydrogenase (NAD+): GDS87_04010, GDS87_09885.
- cis-3-Chloroallyl aldehyde <=> cis-3-Chloro-2-propene-1-ol. cis-3-Chloro-2-propene-1-ol + NAD+ <=> cis-3-Chloroallyl aldehyde + NADH + H+ (R05234, EC 1.1.1.1). Catalysed by S-(hydroxymethyl)glutathione dehydrogenase / alcohol dehydrogenase: GDS87_19565; alcohol dehydrogenase: GDS87_18150.
- Chloroacetic acid <=> Chloroacetaldehyde. Chloroacetaldehyde + NAD+ + H2O <=> Chloroacetic acid + NADH + H+ (R05286, EC 1.2.1.3). Catalysed by aldehyde dehydrogenase (NAD+): GDS87_04010, GDS87_09885.
- Chloroacetic acid <=> Glycolate. Chloroacetic acid + H2O <=> Glycolate + Hydrochloric acid (R05287, EC 3.8.1.2). Catalysed by 2-haloacid dehalogenase: GDS87_14010.
- 4-Chlorocatechol <=> 5-Chloro-2-hydroxymuconic semialdehyde. 4-Chlorocatechol + Oxygen <=> 5-Chloro-2-hydroxymuconic semialdehyde (R05406, EC 1.13.11.2). Catalysed by catechol 2,3-dioxygenase: GDS87_20385.
- (R,R)-Tartaric acid <=> 2-Hydroxy-3-oxosuccinate. (R,R)-Tartaric acid + NAD+ <=> 2-Hydroxy-3-oxosuccinate + NADH + H+ (R06180, EC 1.1.1.93). Catalysed by tartrate dehydrogenase/decarboxylase / D-malate dehydrogenase: GDS87_04685.
- (R)-Lipoate <=> Lipoyl-AMP. ATP + (R)-Lipoate <=> Diphosphate + Lipoyl-AMP (R07770, EC 6.3.1.20). Catalysed by lipoate---protein ligase: GDS87_20045.
- Propane-1,2-diol <=> Hydroxyacetone. Propane-1,2-diol + NAD+ <=> Hydroxyacetone + NADH + H+ (R10717, EC 1.1.1.6). Catalysed by glycerol dehydrogenase: GDS87_10405.
- (R)-Lipoate <=> Enzyme N6-(lipoyl)lysine. ATP + (R)-Lipoate + [Lipoyl-carrier protein]-L-lysine <=> Protein N6-(lipoyl)lysine + AMP + Diphosphate (R11143, EC 6.3.1.20). Catalysed by lipoate---protein ligase: GDS87_20045.
- Acyl-[acyl-carrier protein] <=> Acyl phosphate. Acyl-[acyl-carrier protein] + Orthophosphate <=> Acyl phosphate + Acyl-carrier protein (R12240, EC 2.3.1.274). Catalysed by phosphate acyltransferase: plsX (GDS87_05175).
- (R)-Lipoate <=> Lipoylprotein. ATP + (R)-Lipoate + Glycine cleavage system H <=> Lipoylprotein + AMP + Diphosphate (R12433, EC 6.3.1.20). Catalysed by lipoate---protein ligase: GDS87_20045.
- Dihydrolipoate <=> Dihydrolipoyl-AMP. ATP + Dihydrolipoate <=> Dihydrolipoyl-AMP + Diphosphate (R12434). Catalysed by lipoate---protein ligase: GDS87_20045.
- Acyl-[acyl-carrier protein] + Malonyl-[acyl-carrier protein] <=> 3-Oxoacyl-[acyl-carrier protein] + CO2 + Acyl-carrier protein (R02768, EC 2.3.1.179). Catalysed by 3-oxoacyl-[acyl-carrier-protein] synthase II: fabF.

Other genes on the map
- atpB (GDS87_02930): F0F1 ATP synthase subunit A [K02108]
- atpF (GDS87_02940): F0F1 ATP synthase subunit B [K02109]
- atpE (GDS87_02935): F0F1 ATP synthase subunit C [K02110]
- GDS87_02950: F0F1 ATP synthase subunit alpha [K02111; EC 7.1.2.2, 7.2.2.1]
- atpD (GDS87_02960): F0F1 ATP synthase subunit beta [K02112; EC 7.1.2.2, 7.2.2.1]
- GDS87_02945: F0F1 ATP synthase subunit delta [K02113]
- GDS87_02965: F0F1 ATP synthase subunit epsilon [K02114]
- GDS87_02955: F0F1 ATP synthase subunit gamma [K02115]
- ctaD (GDS87_04575): cytochrome c oxidase subunit I [K02274; EC 7.1.1.9]
- GDS87_08665: cytochrome C [K02274; EC 7.1.1.9]
- coxB (GDS87_04570): cytochrome c oxidase subunit II [K02275; EC 7.1.1.9]
- GDS87_08670: cytochrome B5 [K02275; EC 7.1.1.9]
- GDS87_04580: cytochrome (ubi)quinol oxidase subunit III [K02276; EC 7.1.1.9]
- GDS87_04585: cytochrome B6 [K02277; EC 7.1.1.9]
- nagB (GDS87_20430): glucosamine-6-phosphate deaminase [K02564; EC 3.5.99.6]
- GDS87_18165: penicillin-binding protein [K03693]
- GDS87_01630: pyridine nucleotide-disulfide oxidoreductase [K03885; EC 1.6.5.9]
- GDS87_07560: Rieske 2Fe-2S domain-containing protein [K03886; EC 7.1.1.8]
- GDS87_07565: cytochrome b6 [K03887; EC 7.1.1.8]
- GDS87_07570: cytochrome C oxidase Cbb3 [K03888; EC 7.1.1.8]
- GDS87_07940: PBP1A family penicillin-binding protein [K05366; EC 2.4.99.28, 3.4.16.4]
- GDS87_00100: D-alanyl-D-alanine carboxypeptidase [K07258; EC 3.4.16.4]
- GDS87_06270: D-alanyl-D-alanine carboxypeptidase [K07258; EC 3.4.16.4]
- GDS87_12060: D-alanyl-D-alanine carboxypeptidase [K07258; EC 3.4.16.4]
- GDS87_13480: D-alanyl-D-alanine carboxypeptidase [K07258; EC 3.4.16.4]
- dacB (GDS87_13695): D-alanyl-D-alanine carboxypeptidase/D-alanyl-D-alanine-endopeptidase [K07259; EC 3.4.16.4, 3.4.21.-]
- GDS87_21925: D-alanyl-D-alanine carboxypeptidase family protein [K07260; EC 3.4.17.14]
- GDS87_04790: stage V sporulation protein D [K08384]
- GDS87_04785: penicillin-binding protein [K08724]
- GDS87_02445: aminotransferase class I/II-fold pyridoxal phosphate-dependent enzyme [K08969; EC 2.6.1.117]
- GDS87_18980: penicillin-binding protein [K18770; EC 2.4.99.28, 3.4.16.4]
- GDS87_02660: PBP1A family penicillin-binding protein [K21464; EC 2.4.99.28, 3.4.16.4]
- GDS87_15735: penicillin-binding protein [K21465]
- GDS87_03665: hypothetical protein [K29029; EC 5.3.2.2]

Modules complete in this genome
- Lysine biosynthesis, DAP dehydrogenase pathway, aspartate => lysine (M00526)
- Serine biosynthesis, glycerate-3P => serine (M00020)
- Cysteine biosynthesis, serine => cysteine (M00021)
- Shikimate pathway, phosphoenolpyruvate + erythrose-4P => chorismate (M00022)
- Tryptophan biosynthesis, chorismate => tryptophan (M00023)
- Riboflavin biosynthesis, plants and bacteria, GTP => riboflavin/FMN/FAD (M00125)
- Tetrahydrofolate biosynthesis, GTP => THF (M00126)
- Histidine biosynthesis, PRPP => histidine (M00026)
- Ornithine biosynthesis, glutamate => ornithine (M00028)
- Pyrimidine degradation, uracil => beta-alanine, thymine => 3-aminoisobutanoate (M00046)
- De novo purine biosynthesis, PRPP + glutamine => IMP (M00048)
- Adenine ribonucleotide biosynthesis, IMP => ADP,ATP (M00049)
- Guanine ribonucleotide biosynthesis, IMP => GDP,GTP (M00050)
- Pyrimidine ribonucleotide biosynthesis, UMP => UDP/UTP,CDP/CTP (M00052)
- Deoxyribonucleotide biosynthesis, ADP/GDP/CDP/UDP => dATP/dGTP/dCTP/dUTP (M00053)
- beta-Oxidation, acyl-CoA synthesis (M00086)
- C1-unit interconversion, prokaryotes (M00140)
- Histidine degradation, histidine => N-formiminoglutamate => glutamate (M00045)
- Citrate cycle, first carbon oxidation, oxaloacetate => 2-oxoglutarate (M00010)
- Citrate cycle, second carbon oxidation, 2-oxoglutarate => oxaloacetate (M00011)
- Glyoxylate cycle (M00012)
- Glycolysis, core module involving three-carbon compounds (M00002)
- Gluconeogenesis, oxaloacetate => fructose-6P (M00003)
- PRPP biosynthesis, ribose-5P => PRPP (M00005)
- NAD biosynthesis, aspartate => quinolinate => NAD (M00115)
- Pentose phosphate pathway, non-oxidative phase, fructose-6P => ribose-5P (M00007)
- Citrate cycle (TCA cycle, Krebs cycle) (M00009)
- Proline biosynthesis, glutamate => proline (M00015)
- Methionine biosynthesis, aspartate => homoserine => methionine (M00017)
- Threonine biosynthesis, aspartate => homoserine => threonine (M00018)
- Coenzyme A biosynthesis, pantothenate => CoA (M00120)
- Cobalamin biosynthesis, cobyrinate a,c-diamide => cobalamin (M00122)
- Assimilatory sulfate reduction, sulfate => H2S (M00176)
- Cytochrome bc1 complex respiratory unit (M00151)
- Cytochrome c oxidase, prokaryotes (M00155)
- Glycine cleavage system (M00621)
- Cytochrome aa3-600 menaquinol oxidase (M00416)
- Catechol meta-cleavage, catechol => acetyl-CoA / 4-methylcatechol => propanoyl-CoA (M00569)
- F-type ATPase, prokaryotes and chloroplasts (M00157)
- Leucine biosynthesis, 2-oxoisovalerate => 2-oxoisocaproate (M00432)
- Fatty acid biosynthesis, initiation (M00082)
- Fatty acid biosynthesis, elongation (M00083)
- Pyruvate oxidation, pyruvate => acetyl-CoA (M00307)
- beta-Oxidation (M00087)
- Phosphatidylethanolamine (PE) biosynthesis, PA => PS => PE (M00093)
- Arginine biosynthesis, ornithine => arginine (M00844)
- Siroheme biosynthesis, glutamyl-tRNA => siroheme (M00846)
- Lipoic acid biosynthesis, animals and bacteria, octanoyl-ACP => dihydrolipoyl-H => dihydrolipoyl-E2 (M00883)
- Pyrimidine deoxyribonucleotide biosynthesis, UDP => dTTP (M00938)
- Proline degradation, proline => glutamate (M00970)
- Proline metabolism (M00972)
- Heme biosynthesis, bacteria, glutamyl-tRNA => coproporphyrin III => heme (M00926)
- UDP-GlcNAc biosynthesis, prokaryotes, Fru-6P => UDP-GlcNAc (M00909)
- Pyridoxal phosphate biosynthesis, R5P + glyceraldehyde-3P + glutamine => pyridoxal-P (M00916)
- Thiamine salvage pathway, HMP/HET => TMP (M00899)
- UDP-MurNAc biosynthesis, Fru-6P => UDP-MurNAc (M00995)
- UDP-ManNAcA biosynthesis, UDP-GlcNAc => UDP-ManNAcA (M01014)
- GDP-D-Rha biosynthesis, GDP-Man => GDP-D-Rha (M01018)

Related pathways
- Glycolysis / Gluconeogenesis; Citrate cycle (TCA cycle); Pentose phosphate pathway; Pentose and glucuronate interconversions; Fructose and mannose metabolism; Galactose metabolism; Fatty acid biosynthesis; Fatty acid elongation; Fatty acid degradation; Steroid biosynthesis; Ubiquinone and other terpenoid-quinone biosynthesis; Oxidative phosphorylation; Arginine biosynthesis; Purine metabolism; Pyrimidine metabolism; Alanine, aspartate and glutamate metabolism; Glycine, serine and threonine metabolism; Monobactam biosynthesis; Cysteine and methionine metabolism; Valine, leucine and isoleucine degradation; Valine, leucine and isoleucine biosynthesis; Lysine biosynthesis; Lysine degradation; Penicillin and cephalosporin biosynthesis; Arginine and proline metabolism; Carbapenem biosynthesis; Histidine metabolism; Tyrosine metabolism; Phenylalanine metabolism; Chlorocyclohexane and chlorobenzene degradation; Benzoate degradation; Tryptophan metabolism; Phenylalanine, tyrosine and tryptophan biosynthesis; Novobiocin biosynthesis; beta-Alanine metabolism; Taurine and hypotaurine metabolism; Phosphonate and phosphinate metabolism; Selenocompound metabolism; Cyanoamino acid metabolism; D-Amino acid metabolism; Glutathione metabolism; Starch and sucrose metabolism; Amino sugar and nucleotide sugar metabolism; Streptomycin biosynthesis; Polyketide sugar unit biosynthesis; Lipopolysaccharide biosynthesis; O-Antigen nucleotide sugar biosynthesis; O-Antigen repeat unit biosynthesis; Exopolysaccharide biosynthesis; Peptidoglycan biosynthesis; Teichoic acid biosynthesis; Glycerolipid metabolism; Inositol phosphate metabolism; Glycerophospholipid metabolism; alpha-Linolenic acid metabolism; Pyruvate metabolism; Dioxin degradation; Xylene degradation; Chloroalkane and chloroalkene degradation; Naphthalene degradation; Aminobenzoate degradation; Glyoxylate and dicarboxylate metabolism; Propanoate metabolism; Butanoate metabolism; C5-Branched dibasic acid metabolism; One carbon pool by folate; Methane metabolism; Carbon fixation by Calvin cycle; Other carbon fixation pathways; Thiamine metabolism; Riboflavin metabolism; Vitamin B6 metabolism; Nicotinate and nicotinamide metabolism; Pantothenate and CoA biosynthesis; Biotin metabolism; Lipoic acid metabolism; Folate biosynthesis; Porphyrin metabolism; Terpenoid backbone biosynthesis; Pinene, camphor and geraniol degradation; Sesquiterpenoid and triterpenoid biosynthesis; Nitrogen metabolism; Sulfur metabolism; Biosynthesis of various plant secondary metabolites; Biosynthesis of siderophore group nonribosomal peptides
